One subsystem of C_comes_ATCC27758 (cumbof/muODE), a genome-scale metabolic model of an organism or community that the file does not name: 25 reactions and 1 gene.

- H2O + NADP + 2,5-Dioxopentanoate <-> 2 H+ + NADPH + 2-Oxoglutarate in the cytosol. 2,5-dioxopentanoate:NADP+ 5-oxidoreductase (EC 1.2.1.3), encoded by NZ_DS499526_1_25. KEGG R00264; MetaNetX MNXR106443.
- H2O + NAD + Acetaldehyde -> 2 H+ + NADH + Acetate in the cytosol. Acetaldehyde:NAD+ oxidoreductase (EC 1.2.1.3), encoded by NZ_DS499526_1_25. KEGG R00710; MetaNetX MNXR95749.
- 2 H+ + NADH + beta-Alanine <-> H2O + NAD + 3-Aminopropanal in the cytosol. 3-aminopropanal:NAD+ oxidoreductase (EC 1.2.1.3), encoded by NZ_DS499526_1_25. KEGG R00904; MetaNetX MNXR95748.
- H2O + NAD + D-Glyceraldehyde -> 2 H+ + NADH + Glycerate in the cytosol. D-Glyceraldehyde:NAD+ oxidoreductase (EC 1.2.1.3), encoded by NZ_DS499526_1_25. KEGG R01752; MetaNetX MNXR100310.
- H2O + NADP + 4-Aminobutanal -> 2 H+ + NADPH + GABA in the cytosol. 4-Aminobutyraldehyde:NAD+ oxidoreductase (EC 1.2.1.3), encoded by NZ_DS499526_1_25. KEGG R01986; MetaNetX MNXR94991.
- H2O + NAD + 4-Aminobutanal -> 2 H+ + NADH + GABA in the cytosol. 4-aminobutanal:NAD+ 1-oxidoreductase (EC 1.2.1.3), encoded by NZ_DS499526_1_25. KEGG R02549; MetaNetX MNXR95191.
- H2O + NAD + Indoleacetaldehyde <-> 2 H+ + NADH + Indoleacetate in the cytosol. Indole-3-acetaldehyde:NAD+ oxidoreductase (EC 1.2.1.3), encoded by NZ_DS499526_1_25. KEGG R02678; MetaNetX MNXR95744.
- H2O + NAD + 2-Propyn-1-al <-> 2 H+ + NADH + Propynoate in the cytosol. 2-Propyn-1-al:NAD+ oxidoreductase (EC 1.2.1.3), encoded by NZ_DS499526_1_25. KEGG R02940; MetaNetX MNXR107839.
- 2 H2O + NAD + Glucurone -> 3 H+ + NADH + D-Glucarate in the cytosol. D-Glucuronolactone:NAD+ oxidoreductase (EC 1.2.1.3), encoded by NZ_DS499526_1_25. KEGG R02957; MetaNetX MNXR95753.
- H2O + NAD + 4-Trimethylammoniobutanal <-> 2 H+ + NADH + gamma-butyrobetaine in the cytosol. 4-Trimethylammoniobutanal:NAD+ 1-oxidoreductase (EC 1.2.1.3), encoded by NZ_DS499526_1_25. KEGG R03283; MetaNetX MNXR108074.
- H2O + NAD + Protocatechuatealdehyde <-> 2 H+ + NADH + Homoprotocatechuate in the cytosol. 3,4-Dihydroxyphenylacetaldehyde:NAD+ oxidoreductase (EC 1.2.1.3), encoded by NZ_DS499526_1_25. KEGG R03300; MetaNetX MNXR94831.
- H2O + NAD + 3-Oxo-2-methylpropanoate <-> 2 H+ + NADH + Methylmalonate in the cytosol. (S)-Methylmalonate semialdehyde:NAD+ oxidoreductase (EC 1.2.1.3), encoded by NZ_DS499526_1_25.
- H2O + NAD + Imidazole acetaldehyde <-> 2 H+ + NADH + 4-Imidazoleacetate in the cytosol. Imidazole acetaldehyde:NAD+ oxidoreductase (EC 1.2.1.3), encoded by NZ_DS499526_1_25. KEGG R04065; MetaNetX MNXR95745.
- H2O + NAD + 3alpha,7alpha-Dihydroxy-5beta-cholestan-26-al <-> 2 H+ + NADH + 3alpha,7alpha-Dihydroxy-5beta-cholestanate in the cytosol. 3alpha,7alpha-Dihydroxy-5beta-cholestan-26-al:NAD+ oxidoreductase (EC 1.2.1.3), encoded by NZ_DS499526_1_25. KEGG R04506; MetaNetX MNXR108934.
- H2O + NAD + 3,4-Dihydroxymandelaldehyde <-> 2 H+ + NADH + Dihydroxymandelic acid in the cytosol. 3,4-Dihydroxymandelaldehyde:NAD+ oxidoreductase (EC 1.2.1.3), encoded by NZ_DS499526_1_25. KEGG R04882; MetaNetX MNXR109188.
- H2O + NAD + 3-Methoxy-4-hydroxyphenylglycolaldehyde <-> 2 H+ + NADH + Vanillylmandelic acid in the cytosol. 3-Methoxy-4-hydroxyphenylglycolaldehyde:NAD+ oxidoreductase (EC 1.2.1.3), encoded by NZ_DS499526_1_25. KEGG R04891; MetaNetX MNXR109196.
- H2O + NAD + 5-Hydroxyindoleacetaldehyde <-> 2 H+ + NADH + 5-Hydroxyindoleacetate in the cytosol. 5-Hydroxyindoleacetaldehyde:NAD+ oxidoreductase (EC 1.2.1.3), encoded by NZ_DS499526_1_25. KEGG R04903; MetaNetX MNXR109205.
- H2O + NAD + N4-Acetylaminobutanal <-> 2 H+ + NADH + 4-Acetamidobutanoate in the cytosol. N4-Acetylaminobutanal:NAD+ oxidoreductase (EC 1.2.1.3), encoded by NZ_DS499526_1_25. KEGG R05050; MetaNetX MNXR101805.
- H2O + NAD + 2-Chloroethanal <-> 2 H+ + NADH + Chloroacetic acid in the cytosol. Chloroacetaldehyde:NAD+ oxidoreductase (EC 1.2.1.3), encoded by NZ_DS499526_1_25. KEGG R05286; MetaNetX MNXR109457.
- H2O + NAD + Perillaldehyde <-> 2 H+ + NADH + Perillic acid in the cytosol. Aldehyde:NAD+ oxidoreductase (EC 1.2.1.3), encoded by NZ_DS499526_1_25. KEGG R06366; MetaNetX MNXR110183.
- H2O + NAD + octanal <-> 2 H+ + NADH + octanoate in the cytosol. 1-octanal dehydrogenase (NAD+) (EC 1.2.1.3), encoded by NZ_DS499526_1_25. MetaNetX MNXR95760.
- H2O + NAD + 1-Octanal <-> 2 H+ + NADH + octanoate in the cytosol. fatty aldehyde dehydrogenase (EC 1.2.1.3), encoded by NZ_DS499526_1_25.
- H2O + NADP + Acetaldehyde -> 2 H+ + NADPH + Acetate in the cytosol. aldehyde dehydrogenase, putative / antiquitin, putative (EC 1.2.1.3), encoded by NZ_DS499526_1_25.
- H2O + NAD + 3-Butyn-1-al <-> 2 H+ + NADH + 3-Butynoate in the cytosol. 3-Butyn-1-al:NAD+ oxidoreductase (EC 1.2.1.3), encoded by NZ_DS499526_1_25.
- H2O + NAD + 2-Oxopropanal -> Pyruvate + 2 H+ + NADH in the cytosol. ALDEHYDE DEHYDROGENASE (EC 1.2.1.3), encoded by NZ_DS499526_1_25.

Subsystem: limonene degradation IV (anaerobic)